Pathway: Glutathione metabolism - Mycobacterium sp. MOTT36Y
KEGG pathway mmm00480
Organism: Mycobacterium sp. MOTT36Y (Prokaryotes > Bacteria > Actinomycetota > Mycobacterium)
Genes are placed on KEGG's reference pathway by orthology. The organism may not use every step.
Class: Metabolism > Metabolism of other amino acids

[Reactions]
- L-Glutamate => gamma-L-Glutamyl-L-cysteine. ATP + L-Glutamate + L-Cysteine <=> ADP + Orthophosphate + gamma-L-Glutamyl-L-cysteine (R00894, EC 6.3.2.2). Catalysed by glutamate---cysteine ligase: W7S_01730; glutamate---cysteine ligase / carboxylate-amine ligase: W7S_16815, W7S_23230.
- 5-Oxoproline => L-Glutamate. ATP + 5-Oxoproline + 2 H2O <=> ADP + Orthophosphate + L-Glutamate (R00251, EC 3.5.2.9). Catalysed by 5-oxoprolinase (ATP-hydrolysing) subunit A: W7S_02380.
- Glutathione => Glutathione disulfide. Hydrogen peroxide + 2 Glutathione <=> Glutathione disulfide + 2 H2O (R00274, EC 1.11.1.9). Catalysed by glutathione peroxidase: W7S_19815.
- Glutathione => Cys-Gly + L-Glutamate. Glutathione + H2O <=> Cys-Gly + L-Glutamate (R00494, EC 3.4.19.13). Catalysed by gamma-glutamyltranspeptidase / glutathione hydrolase: W7S_03000.
- Cys-Gly => Glycine + L-Cysteine. Cys-Gly + H2O <=> L-Cysteine + Glycine (R00899, EC 3.4.11.1, 3.4.11.2). Catalysed by leucyl aminopeptidase: W7S_10590; aminopeptidase N: W7S_07500.
- Glutathione + L-Amino acid => (5-L-Glutamyl)-L-amino acid + Cys-Gly. Glutathione + L-Amino acid <=> Cys-Gly + (5-L-Glutamyl)-L-amino acid (R01262, EC 2.3.2.2). Catalysed by gamma-glutamyltranspeptidase / glutathione hydrolase: W7S_03000.
- R-S-Glutathione => R-S-Cysteinylglycine + L-Glutamate. R-S-Glutathione + H2O <=> R-S-Cysteinylglycine + L-Glutamate (R03916, EC 2.3.2.2). Catalysed by gamma-glutamyltranspeptidase / glutathione hydrolase: W7S_03000.
- R-S-Cysteinylglycine => S-Substituted L-cysteine + Glycine. R-S-Cysteinylglycine + H2O <=> S-Substituted L-cysteine + Glycine (R04951, EC 3.4.11.1, 3.4.11.2). Catalysed by leucyl aminopeptidase: W7S_10590; aminopeptidase N: W7S_07500.
- NADP+ => NADPH. Isocitrate + NADP+ <=> 2-Oxoglutarate + CO2 + NADPH + H+ (R00267, EC 1.1.1.42). Catalysed by isocitrate dehydrogenase: W7S_20855, W7S_20860.
- NADP+ => NADPH. 6-Phospho-D-gluconate + NADP+ <=> D-Ribulose 5-phosphate + CO2 + NADPH + H+ (R01528, EC 1.1.1.44). Catalysed by 6-phosphogluconate dehydrogenase: W7S_05640, W7S_13115.
- NADP+ => NADPH. beta-D-Glucose 6-phosphate + NADP+ <=> D-Glucono-1,5-lactone 6-phosphate + NADPH + H+ (R02736, EC 1.1.1.363, 1.1.1.49). Catalysed by glucose-6-phosphate 1-dehydrogenase: W7S_05635, W7S_12345, W7S_15960.
- Putrescine => Spermidine. S-Adenosylmethioninamine + Putrescine <=> 5'-Methylthioadenosine + Spermidine (R01920, EC 2.5.1.16). Catalysed by spermidine synthase: W7S_16615.
- Cadaverine => Aminopropylcadaverine. S-Adenosylmethioninamine + Cadaverine <=> 5'-Methylthioadenosine + Aminopropylcadaverine (R08359, EC 2.5.1.16). Catalysed by spermidine synthase: W7S_16615.
